AGORA2 Salmonella enterica subsp enterica serovar Javiana str GA MM04042433: Bile acid metabolism
Organism: Salmonella enterica subsp enterica serovar Javiana str GA MM04042433
3 reactions and 2 genes.

1. Glycodeoxycholate hydrolysis by bile salt hydrolase (EC 3.5.1.24), periplasmatic
   Glycodeoxycholic Acid + H2O -> deoxycholic acid + Glycine + H+  (periplasm)

2. rxn03289
   3alpha,7alpha,12alpha,24-Tetrahydroxy-5beta-cholestanoyl-CoA + NAD+ <-> 3alpha,7alpha,12alpha-trihydroxy-24-oxo-5beta-cholestan-26-oyl-CoA(4-) + H+ + NADH  (cytosol)
   Genes: SEEJ0720_RS37560 or SEEJ0720_RS39720

3. Taurodeoxycholate hydrolysis by bile salt hydrolase (EC 3.5.1.24), periplasmatic
   H2O + Taurodeoxycholic acid -> deoxycholic acid + Taurine  (periplasm)